Cardiolipin Biosynthesis CL(10:0/a-13:0/24:0/a-25:0) (SMP0179335, PW181027)

Organism: Homo sapiens
Category: Metabolic

Summary:
Cardiolipin (CL) is an important component of the inner mitochondrial membrane where it constitutes about 20% of the total lipid composition. It is essential for the optimal function of numerous enzymes that are involved in mitochondrial energy metabolism (Wikipedia). Cardiolipin biosynthesis occurs mainly in the mitochondria, but there also exists an alternative synthesis route for CDP-diacylglycerol that takes place in the endoplasmic reticulum. This second route may supplement this pathway. All membrane-localized enzymes are coloured dark green in the image. First, dihydroxyacetone phosphate (or glycerone phosphate) from glycolysis is used by the cytosolic enzyme glycerol-3-phosphate dehydrogenase [NAD(+)] to synthesize sn-glycerol 3-phosphate. Second, the mitochondrial outer membrane enzyme glycerol-3-phosphate acyltransferase esterifies an acyl-group to the sn-1 position of sn-glycerol 3-phosphate to form 1-acyl-sn-glycerol 3-phosphate (lysophosphatidic acid or LPA). Third, the enzyme 1-acyl-sn-glycerol-3-phosphate acyltransferase converts LPA into phosphatidic acid (PA or 1,2-diacyl-sn-glycerol 3-phosphate) by esterifying an acyl-group to the sn-2 position of the glycerol backbone. PA is then transferred to the inner mitochondrial membrane to continue cardiolipin synthesis. Fourth, magnesium-dependent phosphatidate cytidylyltransferase catalyzes the conversion of PA into CDP-diacylglycerol. Fifth, CDP-diacylglycerol--glycerol-3-phosphate 3-phosphatidyltransferase synthesizes phosphatidylglycerophosphate (PGP). Sixth, phosphatidylglycerophosphatase and protein-tyrosine phosphatase dephosphorylates PGP to form phosphatidylglycerol (PG). Last, cardiolipin synthase catalyzes the synthesis of cardiolipin by transferring a phosphatidyl group from a second CDP-diacylglycerol to PG. It requires a divalent metal cation cofactor.

Metabolites:
Liver; Protein

References:
PMID 16678169, PMID 21173190, PMID 22409430, PMID 18238778, PMID 24549054, PMID 7772607, PMID 14702039, PMID 17974005